Model Exported from COBRA Toolbox (hongzhonglu/yeast_GEM_multi_omics_analysis): Transport [c, m]
Organism: Saccharomyces cerevisiae S288C
112 reactions and 27 genes.

- 3-hexaprenyl-4,5-dihydroxybenzoic acid (s_0212) <-> 3-hexaprenyl-4,5-dihydroxybenzoic acid (s_0213) in the cytoplasm. 3-hexaprenyl-4,5-dihydroxybenzoate transport, no gene assigned.
- ADP (s_0394) + ATP (s_0437) <-> ADP (s_0397) + ATP (s_0434) in the cytoplasm. ADP/ATP transporter, encoded by PET9 [YBL030C] or AAC3 [YBR085W] or AAC1 [YMR056C].
- L-aspartate (s_0975) + L-glutamate (s_0991) -> L-aspartate (s_0973) + L-glutamate (s_0993) in the cytoplasm. aspartate-glutamate transporter, encoded by AGC1 [YPR021C].
- CoA (s_0529) -> CoA (s_0532) in the cytoplasm. coenzyme A transport, encoded by LEU5 [YHR002W].
- CMP (s_0528) + CTP (s_0539) + H+ (s_0794) -> CMP (s_0526) + CTP (s_0541) + H+ (s_0799) in the cytoplasm. CTP transport, encoded by RIM2 [YBR192W].
- CMP (s_0528) + CTP (s_0539) + 2 H+ (s_0794) -> CMP (s_0526) + CTP (s_0541) + 2 H+ (s_0799) in the cytoplasm. CTP/CMP antiport, encoded by RIM2 [YBR192W].
- (R)-lactate (s_0025) + H+ (s_0794) -> (R)-lactate (s_0027) + H+ (s_0799) in the cytoplasm. D-lactate transport, no gene assigned.
- (R)-lactate (s_0025) + pyruvate (s_1401) <-> (R)-lactate (s_0027) + pyruvate (s_1399) in the cytoplasm. D-lactate/pyruvate antiport, no gene assigned.
- H+ (s_0794) + pyruvate (s_1399) -> H+ (s_0799) + pyruvate (s_1401) in the cytoplasm. pyruvate transport, encoded by (MPC1 [YGL080W] and MPC3 [YGR243W]) or (MPC1 [YGL080W] and MPC2 [YHR162W]).
- GDP (s_0741) + GTP (s_0785) + H+ (s_0794) -> GDP (s_0739) + GTP (s_0786) + H+ (s_0799) in the cytoplasm. GTP/GDP translocase, encoded by GGC1 [YDL198C].
- iron(2+) (s_0924) -> iron(2+) (s_0926) in the cytoplasm. iron (II) transport, encoded by MRS3 [YJL133W] or MRS4 [YKR052C].
- isopentenyl diphosphate (s_0943) <-> isopentenyl diphosphate (s_0945) in the cytoplasm. isopentenyl diphosphate transport, no gene assigned.
- L-glutamate (s_0991) -> L-glutamate (s_0993) in the cytoplasm. L-glutamate transport, encoded by AGC1 [YPR021C].
- (S)-malate (s_0066) + phosphate (s_1326) -> (S)-malate (s_0068) + phosphate (s_1322) in the cytoplasm. malate transport, encoded by DIC1 [YLR348C].
- H+ (s_0794) + ornithine (s_1268) -> H+ (s_0799) + ornithine (s_1266) in the cytoplasm. ornithine transport, encoded by ORT1 [YOR130C].
- pentaprenyl diphosphate (s_1311) <-> pentaprenyl diphosphate (s_1313) in the cytoplasm. pentaprenyl diphosphate transport, no gene assigned.
- H+ (s_0794) + phosphate (s_1322) -> H+ (s_0799) + phosphate (s_1326) in the cytoplasm. phosphate transport, encoded by PIC2 [YER053C] or MIR1 [YJR077C].
- S-adenosyl-L-methionine (s_1416) <-> S-adenosyl-L-methionine (s_1419) in the cytoplasm. S-adenosyl-L-methionine transport, encoded by PET8 [YNL003C].
- phosphate (s_1326) + succinate (s_1458) -> phosphate (s_1322) + succinate (s_1460) in the cytoplasm. succinate transport, encoded by DIC1 [YLR348C].
- fumarate (s_0727) + succinate (s_1458) -> fumarate (s_0725) + succinate (s_1460) in the cytoplasm. succinate-fumarate transport, encoded by SFC1 [YJR095W].
- FMN (s_0716) + H+ (s_0794) + UMP (s_1547) + UTP (s_1559) -> FMN (s_0714) + H+ (s_0799) + UMP (s_1545) + UTP (s_1560) in the cytoplasm. UTP transport, encoded by RIM2 [YBR192W].
- 2 H+ (s_0794) + UMP (s_1547) + UTP (s_1559) -> 2 H+ (s_0799) + UMP (s_1545) + UTP (s_1560) in the cytoplasm. UTP/UMP antiport, encoded by RIM2 [YBR192W].
- 7-phospho-2-dehydro-3-deoxy-D-arabino-heptonic acid (s_0349) <-> 7-phospho-2-dehydro-3-deoxy-D-arabino-heptonic acid (s_0350) in the cytoplasm. 2-dehydro-3-deoxy-D-arabino-heptonate7-phohsphate transport, no gene assigned.
- 2-dehydropantoate (s_0149) <-> 2-dehydropantoate (s_0150) in the cytoplasm. 2-dehydropantoate transport, no gene assigned.
- 2-isopropylmalate (s_0162) <-> 2-isopropylmalate (s_0164) in the cytoplasm. 2-isopropylmalate transport, encoded by OAC1 [YKL120W].
- 2-methylbutanol (s_0169) <-> 2-methylbutanol (s_0171) in the cytoplasm. 2-methyl-1-butanol transport, no gene assigned.
- 2-methylbutanal (s_0166) <-> 2-methylbutanal (s_0168) in the cytoplasm. 2-methylbutanal transport, no gene assigned.
- isobutyraldehyde (s_0937) <-> isobutyraldehyde (s_0939) in the cytoplasm. 2-methylpropanal transport, no gene assigned.
- 2-oxobutanoate (s_0178) <-> 2-oxobutanoate (s_0179) in the cytoplasm. 2-oxobutanoate transporter, encoded by AQR1 [YNL065W] or JEN1 [YKL217W].
- 2-phenylethanol (s_0187) <-> 2-phenylethanol (s_0185) in the cytoplasm. 2-phenylethanol transport, no gene assigned.
- (2S)-2-isopropyl-3-oxosuccinate (s_0010) <-> (2S)-2-isopropyl-3-oxosuccinate (s_0011) in the cytoplasm. 3-carboxy-4-methyl-2-oxopentanoate transport, no gene assigned.
- (S)-3-methyl-2-oxopentanoate (s_0056) <-> (S)-3-methyl-2-oxopentanoate (s_0060) in the cytoplasm. 3-methyl-2-oxopentanoate transport, no gene assigned.
- 3-methylbutanal (s_0234) <-> 3-methylbutanal (s_0236) in the cytoplasm. 3-methylbutanal transport, no gene assigned. MetaNetX ID curated (PR #220)
- 3-hexaprenyl-4-hydroxybenzoic acid (s_0215) <-> 3-hexaprenyl-4-hydroxybenzoic acid (s_0216) in the cytoplasm. 3-octaprenyl-4-hydroxybenzoate transport, no gene assigned.
- 4-aminobenzoate (s_0271) <-> 4-aminobenzoate (s_0273) in the cytoplasm. 4-aminobenzoate transport, no gene assigned.
- 4-aminobutanal (s_0274) <-> 4-aminobutanal (s_0275) in the cytoplasm. 4-aminobutanal transport, no gene assigned.
- gamma-aminobutyrate (s_0734) <-> gamma-aminobutyrate (s_0738) in the cytoplasm. 4-aminobutyrate transport, no gene assigned.
- 4-hydroxy-2-oxoglutarate (s_0282) <-> 4-hydroxy-2-oxoglutarate (s_0283) in the cytoplasm. 4-hydroxy-2-oxoglutarate transport, no gene assigned.
- 4-hydroxybenzoate (s_0286) <-> 4-hydroxybenzoate (s_0287) in the cytoplasm. 4-hydroxybenzoate transport, no gene assigned.
- 5-aminolevulinate (s_0315) <-> 5-aminolevulinate (s_0317) in the cytoplasm. 5-aminolevulinate transport, no gene assigned.
- acetaldehyde (s_0361) <-> acetaldehyde (s_0359) in the cytoplasm. acetaldehyde transport, no gene assigned.
- adenine (s_0383) <-> adenine (s_0385) in the cytoplasm. adenine transport, no gene assigned.
- L-asparagine (s_0969) -> L-asparagine (s_0971) in the cytoplasm. asparagine transport, encoded by GNP1 [YDR508C].
- CO2 (s_0456) <-> CO2 (s_0460) in the cytoplasm. CO2 transport, no gene assigned.
- D-erythrose 4-phosphate (s_0551) <-> D-erythrose 4-phosphate (s_0552) in the cytoplasm. D-erythrose 4-phosphate transport, no gene assigned.
- 7,8-dihydroneopterin (s_0343) <-> 7,8-dihydroneopterin (s_0344) in the cytoplasm. dhnpt transport, no gene assigned.
- dihydrofolic acid (s_0625) <-> dihydrofolic acid (s_0626) in the cytoplasm. dihydrofolate transport, no gene assigned.
- 7,8-dihydropteroate (s_0347) <-> 7,8-dihydropteroate (s_0348) in the cytoplasm. dihydropteroate transport, no gene assigned. MetaNetX ID curated (PR #220)
- dihydroxyacetone phosphate (s_0632) <-> dihydroxyacetone phosphate (s_0629) in the cytoplasm. dihydroxyacetone phosphate transport, no gene assigned.
- ethanol (s_0680) <-> ethanol (s_0682) in the cytoplasm. ethanol transport, mitochondrial, no gene assigned.
- farnesyl diphosphate (s_0190) <-> farnesyl diphosphate (s_0191) in the cytoplasm. farnesyl diphosphate transport, no gene assigned.
- formate (s_0724) -> formate (s_0722) in the cytoplasm. formate transport, no gene assigned.
- glycerol 3-phosphate (s_0767) <-> glycerol 3-phosphate (s_0770) in the cytoplasm. glycerol-3-phosphate shuttle, no gene assigned.
- L-glycine (s_1003) <-> L-glycine (s_1005) in the cytoplasm. glycine transport, encoded by YMC1 [YPR058W].
- glycolaldehyde (s_0775) <-> glycolaldehyde (s_0777) in the cytoplasm. glycoaldehyde transport, no gene assigned.
- guanine (s_0787) <-> guanine (s_0789) in the cytoplasm. guanine transport, no gene assigned.
- guanosine (s_0790) -> guanosine (s_0792) in the cytoplasm. guanosine transport, no gene assigned.
- 3-hydroxy-3-methylglutaryl-CoA (s_0218) <-> 3-hydroxy-3-methylglutaryl-CoA (s_0221) in the cytoplasm. hydroxymethylglutaryl-CoA transport, no gene assigned.
- indol-3-ylacetaldehyde (s_0850) <-> indol-3-ylacetaldehyde (s_0852) in the cytoplasm. indole-3-acetaldehyde transport, no gene assigned.
- indole-3-acetate (s_0853) <-> indole-3-acetate (s_0854) in the cytoplasm. indole-3-acetate transport, no gene assigned.
- isoamylol (s_0929) <-> isoamylol (s_0931) in the cytoplasm. isoamyl alcohol transport, no gene assigned.
- isobutanol (s_0932) <-> isobutanol (s_0934) in the cytoplasm. isobutyl alcohol transport, no gene assigned.
- L-alanine (s_0957) -> L-alanine (s_0955) in the cytoplasm. L-alanine transport, no gene assigned.
- erythro-4-hydroxy-L-glutamic acid (s_0677) <-> erythro-4-hydroxy-L-glutamic acid (s_0678) in the cytoplasm. L-erythro-4-hydroxyglutamate transport, no gene assigned.
- L-isoleucine (s_1018) -> L-isoleucine (s_1016) in the cytoplasm. L-isoleucine transport, no gene assigned.
- L-proline (s_1035) <-> L-proline (s_1037) in the cytoplasm. L-proline transport, no gene assigned.
- L-methionine (s_1031) -> L-methionine (s_1029) in the cytoplasm. methionine transport, encoded by GNP1 [YDR508C].
- ammonium (s_0419) <-> ammonium (s_0421) in the cytoplasm. NH3 transport, no gene assigned.
- oxygen (s_1275) <-> oxygen (s_1278) in the cytoplasm. O2 transport, no gene assigned.
- pantetheine 4'-phosphate (s_1307) <-> pantetheine 4'-phosphate (s_1308) in the cytoplasm. panthetheine 4'-phosphate transport, no gene assigned.
- phenylacetaldehyde (s_1318) <-> phenylacetaldehyde (s_1320) in the cytoplasm. phenylacetaldehyde transport, no gene assigned.
- L-phenylalanine (s_1032) -> L-phenylalanine (s_1034) in the cytoplasm. phenylalanine transport, no gene assigned.
- protoporphyrinogen (s_1384) <-> protoporphyrinogen (s_1385) in the cytoplasm. protoporphyrinogen IX transport, no gene assigned.
- PRPP (s_1386) <-> PRPP (s_1387) in the cytoplasm. PRPP transport, no gene assigned.
- diphosphate (s_0633) <-> diphosphate (s_0636) in the cytoplasm. pyrophosphate transport, no gene assigned.
- quinolinate (s_1403) <-> quinolinate (s_1404) in the cytoplasm. quinolinate transport, no gene assigned.
- riboflavin (s_1405) -> riboflavin (s_1407) in the cytoplasm. riboflavin transport, no gene assigned.
- S-adenosyl-L-homocysteine (s_1413) <-> S-adenosyl-L-homocysteine (s_1415) in the cytoplasm. S-adenosyl-L-homocysteine transport, no gene assigned.
- L-serine (s_1039) <-> L-serine (s_1042) in the cytoplasm. serine transport, encoded by GNP1 [YDR508C].
- L-threonine (s_1045) -> L-threonine (s_1047) in the cytoplasm. threonine transport, encoded by GNP1 [YDR508C].
- L-tryptophan (s_1048) -> L-tryptophan (s_1050) in the cytoplasm. tryptophan transport, no gene assigned.
- tryptophol (s_1529) <-> tryptophol (s_1531) in the cytoplasm. tryptophol transport, no gene assigned.
- L-tyrosine (s_1051) -> L-tyrosine (s_1053) in the cytoplasm. tyrosine transport, no gene assigned.
- L-valine (s_1056) <-> L-valine (s_1058) in the cytoplasm. valine transport, no gene assigned.
- H2O (s_0803) <-> H2O (s_0807) in the cytoplasm. water diffusion, no gene assigned.
- H+ (s_0794) -> H+ (s_0799) in the cytoplasm. proton leak, no gene assigned.
- heme a (s_0811) <-> heme a (s_3714) in the cytoplasm. heme a transport, no gene assigned.
- N-acetyl-L-glutamate (s_4173) <-> N-acetyl-L-glutamate (s_1192) in the cytoplasm. N-acetyl-L-glutamate transport, no gene assigned. added after the Biolog update (PR #149); N-acetyl-L-glutamate_N Source
- H+ (s_0794) + nicotinate (s_1219) <-> H+ (s_0799) + nicotinate (s_1221) in the cytoplasm. nicotinate transport, no gene assigned.
- ATP + H2O + propionyl-CoA -> ADP + H+ + phosphate + propionyl-CoA in the cytoplasm. propionyl-CoA transport, no gene assigned. added after Gapfilling (PR #185); unknown transporter
- oleate (s_1260) <-> oleate (s_3677) in the cytoplasm. oleate transport, no gene assigned.
- L-glutamine (s_0999) <-> L-glutamine (s_3755) in the cytoplasm. L-glutamine transport, no gene assigned.
- O-acetyl-L-serine (s_1234) <-> O-acetyl-L-serine (s_3905) in the cytoplasm. O-acetyl-L-serine transport, no gene assigned.
- hydrogen sulfide (s_0841) <-> hydrogen sulfide (s_3906) in the cytoplasm. hydrogen sulfide transport, no gene assigned.
- H+ (s_0794) + L-cysteinylglycine (s_0983) <-> H+ (s_0799) + L-cysteinylglycine (s_3925) in the cytoplasm. L-cysteinylglycine transport, no gene assigned.
- thiosulfate (s_4113) <-> thiosulfate (s_4010) in the cytoplasm. thiosulfate transport, no gene assigned.
- sulphite (s_1469) <-> sulphite (s_4011) in the cytoplasm. sulphite transport, no gene assigned.
- ethyl hexanoate (s_4212) <-> ethyl hexanoate (s_4221) in the cytoplasm. ethyl hexanoate transport, mitochondrial, no gene assigned. added for FA ester pathways (PR #190)
- ethyl octanoate (s_4214) <-> ethyl octanoate (s_4222) in the cytoplasm. ethyl octanoate transport, mitochondrial, no gene assigned. added for FA ester pathways (PR #190)
- ethyl butanoate (s_4216) <-> ethyl butanoate (s_4223) in the cytoplasm. ethyl butanoate transport, mitochondrial, no gene assigned. added for FA ester pathways (PR #190)
- hexyl acetate (s_4218) -> hexyl acetate (s_4224) in the cytoplasm. hexyl acetate transport, mitochondrial, no gene assigned. added for FA ester pathways (PR #190)
- ethyl decanoate (s_4220) -> ethyl decanoate (s_4225) in the cytoplasm. ethyl decanoate transport, mitochondrial, no gene assigned. added for FA ester pathways (PR #190)
- ethyl acetate (s_4231) -> ethyl acetate (s_0685) in the cytoplasm. ethyl acetate transport, mitochondrial, no gene assigned. added for FA ester pathways (PR #190)
- propanol (s_4235) <-> propanol (s_4233) in the cytoplasm. 1-propyl alcohol transport, mitochondrial, no gene assigned. added for FA ester pathways (PR #190)
- methionol (s_4241) <-> methionol (s_4239) in the cytoplasm. methionol transport, mitochondrial, no gene assigned. added for FA ester pathways (PR #190)
- tyrosol (s_4247) <-> tyrosol (s_4245) in the cytoplasm. tyrosol transport, mitochondrial, no gene assigned. added for FA ester pathways (PR #190)
- ethyl propionate (s_4253) <-> ethyl propionate (s_4261) in the cytoplasm. ethyl propionate transport, mitochondrial, no gene assigned. added for FA ester pathways (PR #190)
- H+ (s_0794) + polyphosphate (s_4018) <-> H+ (s_0799) + polyphosphate (s_4291) in the cytoplasm. polyphosphate transport, c-m, no gene assigned. Volatile esters and polyphosphate curation (PR #337)
- 2-oxoadipic acid (s_0177) + 2-oxoglutarate (s_0180) <-> 2-oxoadipic acid (s_0176) + 2-oxoglutarate (s_0182) in the cytoplasm. 2-oxoadipate and 2-oxoglutarate transport, encoded by ODC2 [YOR222W] or ODC1 [YPL134C].
- 2-oxoglutarate (s_0180) + citrate (s_0524) <-> 2-oxoglutarate (s_0182) + citrate (s_0522) in the cytoplasm. AKG transporter, mitochonrial, encoded by YHM2 [YMR241W].
- (S)-malate (s_0066) + 2-oxoglutarate (s_0182) -> (S)-malate (s_0068) + 2-oxoglutarate (s_0180) in the cytoplasm. oxoglutarate/malate exchange, encoded by ODC2 [YOR222W] or ODC1 [YPL134C].
- citrate (s_0522) + phosphoenolpyruvate (s_1361) <-> citrate (s_0524) + phosphoenolpyruvate (s_1360) in the cytoplasm. citrate transport, encoded by CTP1 [YBR291C].